filtered-Reactions.tbl (DriesClose/Validation-PaRMMoSaHN): NAD de novo biosynthesis I (from aspartate)
Organism: an organism or community that the file does not name
3 reactions and 2 genes.

1. ATP:nicotinamide-nucleotide adenylyltransferase (rxn00105_c0), EC 2.7.7.18
   ATP + Nicotinamide ribonucleotide <-> PPi + NAD  (cytosol)
   Genes: KDHFCO_07675

2. ATP:nicotinamide-nucleotide adenylyltransferase (rxn02155_c0), EC 2.7.7.18
   ATP + Nicotinate ribonucleotide <-> PPi + Deamido-NAD  (cytosol)
   Genes: KDHFCO_07675

3. deamido-NAD+:ammonia ligase (AMP-forming) (rxn00138_c0), EC 6.3.1.5
   ATP + NH3 + Deamido-NAD -> PPi + 2 H+ + NAD + AMP  (cytosol)
   Genes: KDHFCO_07655

Genes: KDHFCO_07675, KDHFCO_07655